AGORA2 Cutibacterium acnes HL053PA2: Glutathione metabolism
Organism: Cutibacterium acnes HL053PA2
5 reactions and 9 genes.

reaction | equation | compartment | EC | gene rule | PMID
AMPTASECG: Alanyl Aminopeptidase (Cys-Gly) | L-cysteinylglycine + Water → L-cysteine + Glycine | cytosol | 3.4.11.1, 3.4.11.2, 3.4.11.23, 3.4.13.-, 3.4.13.18 | (HMPREF9565_RS00355 or HMPREF9565_RS01420) or HMPREF9565_RS01565 or (HMPREF9565_RS09195 or HMPREF9565_RS09190) or (HMPREF9565_RS09195 or HMPREF9565_RS09190) or WP_002517848.1 | -
GLUCYS: Gamma-Glutamylcysteine Synthetase | ATP + L-cysteine + L-glutamate → ADP + gamma-L-Glutamyl-L-cysteine + proton + hydrogenphosphate | cytosol | 6.3.2.2 | - | -
GTHS: Glutathione Synthetase | ATP + gamma-L-Glutamyl-L-cysteine + Glycine → ADP + Reduced glutathione + proton + hydrogenphosphate | cytosol | 6.3.2.3 | - | -
GGTA: Gamma-glutamyltransferase | L-cysteinylglycine + L-glutamate → Reduced glutathione + Water | cytosol | 2.3.2.2 | - | -
TPTHOR: trypanothione:hydroperoxide oxidoreductase | N1,N8-Bis(glutathionyl)spermidine + Hydroperoxide ⇌ Water + ROH + Trypanothione disulfide | cytosol | - | WP_002516758.1 or WP_002514430.1 or WP_002515818.1 | -

Genes: HMPREF9565_RS00355, HMPREF9565_RS01420, HMPREF9565_RS01565, HMPREF9565_RS09195, HMPREF9565_RS09190, WP_002517848.1, WP_002516758.1, WP_002514430.1, WP_002515818.1